Cardiolipin Biosynthesis CL(10:0/10:0/13:0/17:0) (SMP0175377)

Organism: Homo sapiens
Category: Metabolic

Description
Cardiolipin (CL) is an important component of the inner mitochondrial membrane where it constitutes about 20% of the total lipid composition. It is essential for the optimal function of numerous enzymes that are involved in mitochondrial energy metabolism (Wikipedia). Cardiolipin biosynthesis occurs mainly in the mitochondria, but there also exists an alternative synthesis route for CDP-diacylglycerol that takes place in the endoplasmic reticulum. This second route may supplement this pathway. All membrane-localized enzymes are coloured dark green in the image. First, dihydroxyacetone phosphate (or glycerone phosphate) from glycolysis is used by the cytosolic enzyme glycerol-3-phosphate dehydrogenase [NAD(+)] to synthesize sn-glycerol 3-phosphate. Second, the mitochondrial outer membrane enzyme glycerol-3-phosphate acyltransferase esterifies an acyl-group to the sn-1 position of sn-glycerol 3-phosphate to form 1-acyl-sn-glycerol 3-phosphate (lysophosphatidic acid or LPA). Third, the enzyme 1-acyl-sn-glycerol-3-phosphate acyltransferase converts LPA into phosphatidic acid (PA or 1,2-diacyl-sn-glycerol 3-phosphate) by esterifying an acyl-group to the sn-2 position of the glycerol backbone. PA is then transferred to the inner mitochondrial membrane to continue cardiolipin synthesis. Fourth, magnesium-dependent phosphatidate cytidylyltransferase catalyzes the conversion of PA into CDP-diacylglycerol. Fifth, CDP-diacylglycerol--glycerol-3-phosphate 3-phosphatidyltransferase synthesizes phosphatidylglycerophosphate (PGP). Sixth, phosphatidylglycerophosphatase and protein-tyrosine phosphatase dephosphorylates PGP to form phosphatidylglycerol (PG). Last, cardiolipin synthase catalyzes the synthesis of cardiolipin by transferring a phosphatidyl group from a second CDP-diacylglycerol to PG. It requires a divalent metal cation cofactor.

Reactions among these elements
1. Dihydroxyacetone phosphate + NADH => Glycerol 3-phosphate + NAD; catalysed by Glycerol-3-phosphate dehydrogenase [NAD(+)], cytoplasmic (GPD1)
2. Decanoyl-CoA + Glycerol 3-phosphate => Coenzyme A + LysoPA(10:0/0:0); catalysed by Glycerol-3-phosphate acyltransferase (GPAM), glycerol-3-phosphate acyltransferase
3. LysoPA(10:0/0:0) + Decanoyl-CoA => Coenzyme A + PA(10:0/10:0); catalysed by 1-Acyl-sn-glycerol-3-phosphate acyltransferase epsilon

Proteins
Glycerol-3-phosphate dehydrogenase [NAD(+)], cytoplasmic (GPD1, P21695); 1-Acyl-sn-glycerol-3-phosphate acyltransferase epsilon (AGPAT5, Q9NUQ2); Phosphatidate cytidylyltransferase 2 (CDS2, O95674); CDP-diacylglycerol--glycerol-3-phosphate 3-phosphatidyltransferase, mitochondrial (PGS1, Q32NB8); Phosphatidylglycerophosphatase and protein-tyrosine phosphatase 1 (PTPMT1, Q8WUK0); Cardiolipin synthase (CRLS1, Q9UJA2); Glycerol-3-phosphate acyltransferase

Genes in the diagram
GPAM

Metabolites
CDP-DG(10:0/10:0); Coenzyme A; Cytidine monophosphate; Cytidine triphosphate; Decanoyl-CoA; Dihydroxyacetone phosphate; Glycerol 3-phosphate; Hydrogen Ion; LysoPA(10:0/0:0); NAD; NADH; PA(10:0/10:0); PG(16:0/16:0); PGP(10:0/10:0); Phosphate; Pyrophosphate; Water

References
PMID 16678169, PMID 21173190, PMID 22409430, PMID 18238778, PMID 24549054, PMID 7772607, PMID 14702039, PMID 17974005